Porphyrin and chlorophyll metabolism in an organism or community that the file does not name
Subsystem of Rhodobacter_fbamdl_KBase_model (kbaseapps/FBAFileUtil), a genome-scale metabolic model of an organism or community that the file does not name. It holds 43 reactions and 36 genes.
The model file names no subsystems; reactions are grouped by the subsystem or pathway that their identifiers have in BiGG, VMH, KEGG or MetaCyc, so a group may be only a fragment of its pathway.

1. adenosylcobinamide amidohydrolase (rxn03541_c0), EC 3.5.1.90
   Adenosylcobyric acid + 1-Aminopropan-2-ol ⇌ H2O + Adenosyl cobinamide  (cytosol_0)
   Genes: RSP_2406

2. ATP:cobinamide Cobeta-adenosyltransferase (rxn05029_c0), EC 2.5.1.17
   ATP + Cobinamide ⇌ Adenosyl cobinamide + Triphosphate  (cytosol_0)
   Genes: RSP_2831

3. cob(I)alamin adenosyltransferase (rxn08194_c0), EC 2.5.1.17
   ATP + Cbl ⇌ Triphosphate + Calomide  (cytosol_0)
   Genes: RSP_2831

4. ATP:cob(I)yrinic acid-a,c-diamide Cobeta-adenosyltransferase (rxn03535_c0), EC 2.5.1.17
   ATP + Cob(I)yrinate diamide ⇌ Adenosyl cobyrinate diamide + Triphosphate  (cytosol_0)
   Genes: RSP_2831

5. precorrin-6Y:NADP+ oxidoreductase (rxn03492_c0), EC 1.3.1.54
   NADP + Precorrin 6B ⇌ Precorrin 6A + H+ + NADPH  (cytosol_0)
   Genes: RSP_2825

6. Precorrin 5 <=> Precorrin 6X (rxn03534_c0), EC 2.1.1.152
   H2O + S-Adenosyl-L-methionine + Precorrin 5 ⇌ Precorrin 6A + 2 H+ + S-Adenosyl-homocysteine + Acetate  (cytosol_0)
   Genes: RSP_2819

7. S-Adenosyl-L-methionine:precorrin-4 C20-methyltransferase (rxn02775_c0), EC 2.1.1.130
   H+ + Precorrin 2 + S-Adenosyl-L-methionine ⇌ S-Adenosyl-homocysteine + Precorrin 3A  (cytosol_0)
   Genes: RSP_2826

8. rxn07589 (rxn07589_c0), EC 2.1.1.196
   Cobalt-precorrin 7 + S-Adenosyl-L-methionine ⇌ S-Adenosyl-homocysteine + CO2 + Cobalt-precorrin 8  (cytosol_0)
   Genes: RSP_2823

9. S-Adenosyl-L-methionine:1-precorrin-6Y C5,15-methyltransferase (rxn03491_c0), EC 2.1.1.132
   Precorrin 6B + 2 S-Adenosyl-L-methionine ⇌ 2 H+ + Precorrin 8 + 2 S-Adenosyl-homocysteine + CO2  (cytosol_0)
   Genes: ((RSP_2823)) or ((RSP_2823))

10. S-adenosyl-L-methionine:precorrin-4 C11 methyltransferase (rxn03514_c0), EC 2.1.1.133
   Precorrin 4 + S-Adenosyl-L-methionine ⇌ H+ + S-Adenosyl-homocysteine + Precorrin 5  (cytosol_0)
   Genes: RSP_2821

11. S-Adenosyl-L-methionine:uroporphyrin-III C-methyltransferase (rxn02287_c0), EC 2.1.1.107
   UroporphyrinogenIII + 2 S-Adenosyl-L-methionine ⇌ 2 H+ + 2 S-Adenosyl-homocysteine + Precorrin 2  (cytosol_0)
   Genes: RSP_2820

12. rxn07588 (rxn07588_c0), EC 2.1.1.-, 2.1.1.132
   Cobalt-precorrin 6B + S-Adenosyl-L-methionine ⇌ Cobalt-precorrin 7 + H+ + S-Adenosyl-homocysteine  (cytosol_0)
   Genes: RSP_2823

13. S-adenosyl-L-methionine:magnesium-protoporphyrin-IX (rxn02959_c0), EC 2.1.1.11
   Mg-protoporphyrin IX + S-Adenosyl-L-methionine ⇌ Mg-Protoporphyrin IX 13-monomethyl ester + S-Adenosyl-homocysteine  (cytosol_0)
   Genes: RSP_0289

14. cobalt-precorrin-4 methyltransferase (rxn04048_c0), EC 2.1.1.133
   Cobalt-precorrin 4 + S-Adenosyl-L-methionine ⇌ S-Adenosyl-homocysteine + Cobalt-precorrin 5  (cytosol_0)
   Genes: RSP_2821

15. S-Adenosyl-L-methionine:precorrin-3B C17-methyltransferase (rxn03513_c0), EC 2.1.1.131
   Precorrin 3B + S-Adenosyl-L-methionine ⇌ 2 H+ + Precorrin 4 + S-Adenosyl-homocysteine  (cytosol_0)
   Genes: RSP_2824

16. precorrin-3B C17-methyltransferase (rxn04047_c0), EC 2.1.1.131
   Cobalt-precorrin 3 + S-Adenosyl-L-methionine ⇌ H+ + S-Adenosyl-homocysteine + Cobalt-precorrin 4  (cytosol_0)
   Genes: RSP_2824

17. magnesium-protoporphyrin-IX 13-monomethyl ester,NADPH:oxygen (rxn04152_c0), EC 1.14.13.81
   H+ + Mg-Protoporphyrin IX 13-monomethyl ester + O2 + NADPH ⇌ 13(1)-Hydroxy-Mg-protoporphyrin IX 13-monomethyl ester + NADP + H2O  (cytosol_0)
   Genes: RSP_0294

18. magnesium-protoporphyrin-IX 13-monomethyl ester,NADPH:oxygen (rxn04153_c0), EC 1.14.13.81
   13(1)-Hydroxy-Mg-protoporphyrin IX 13-monomethyl ester + H+ + O2 + NADPH ⇌ 13(1)-Oxo-Mg-protoporphyrin IX 13-monomethyl ester + NADP + 2 H2O  (cytosol_0)
   Genes: RSP_0294

19. magnesium-protoporphyrin-IX 13-monomethyl ester,NADPH:oxygen (rxn04154_c0), EC 1.14.13.81
   13(1)-Oxo-Mg-protoporphyrin IX 13-monomethyl ester + O2 + NADPH ⇌ NADP + 2 H2O + Divinylprotochlorophyllide  (cytosol_0)
   Genes: RSP_0294

20. rxn04158 (rxn04158_c0)
   2 H+ + Divinylprotochlorophyllide ⇌ Protochlorophyllide  (cytosol_0)
   Genes: RSP_0280

21. rxn04160 (rxn04160_c0), EC 1.18.-.-, 1.3.7.7
   ATP + Protochlorophyllide ⇌ Chlorophyllide + Phosphate + ADP  (cytosol_0)
   Genes: ((RSP_0286)) or ((RSP_0288)) or ((RSP_0285))

22. chlorophyllide-a:phytyl-diphosphate phytyltransferase (rxn04161_c0), EC 2.5.1.62
   Chlorophyllide + Phytyl diphosphate ⇌ Chlorophyll a + PPi  (cytosol_0)
   Genes: RSP_0279

23. chlorophyllide-a:NADP+ oxidoreductase (rxn04159_c0), EC 1.3.1.75
   H+ + Divinyl chlorophyllide a + NADPH ⇌ NADP + Chlorophyllide  (cytosol_0)
   Genes: RSP_3070

24. chlorophyllide-a:NADP+ oxidoreductase (rxn04705_c0), EC 1.3.1.75
   H+ + Divinylprotochlorophyllide + NADPH ⇌ NADP + Protochlorophyllide  (cytosol_0)
   Genes: RSP_3070

25. S-Adenosyl-L-methionine:uroporphyrin-III C-methyltransferase (rxn02774_c0), EC 1.3.1.76
   NAD + Precorrin 2 ⇌ H+ + NADH + Sirohydrochlorin  (cytosol_0)
   Genes: RSP_2820

26. Precorrin 8X 11,12-methylmutase (rxn03512_c0), EC 5.4.1.2, 5.4.99.61
   H+ + Precorrin 8 ⇌ Hydrogenobyrinate  (cytosol_0)
   Genes: RSP_6217

27. precorrin-8X methylmutase (rxn04052_c0), EC 5.4.1.2, 5.4.99.60
   Cobalt-precorrin 8 ⇌ Cobyrinate  (cytosol_0)
   Genes: RSP_6217

28. rxn06979 (rxn06979_c0), EC 6.3.5.11
   2 ATP + 2 H2O + 2 L-Glutamine + Cobyrinate ⇌ 2 H+ + 2 Phosphate + Cob(II)yrinate diamide + 2 L-Glutamate + 2 ADP  (cytosol_0)
   Genes: RSP_3185

29. L-Glutamate:tRNA(Glu) ligase (AMP-forming) (rxn06937_c0), EC 6.1.1.17, 6.1.1.24
   H+ + ATP + tRNA-Glu + L-Glutamate → AMP + L-Glutamyl-tRNA-Glu + PPi  (cytosol_0)
   Genes: RSP_1995

30. cobaltochelatase (rxn10476_c0), EC 6.6.1.2
   Hydrogenobyrinate diamide + ATP + H2O + Co2+ ⇌ 2 H+ + Phosphate + Cob(II)yrinate diamide + ADP  (cytosol_0)
   Genes: ((RSP_1976)) or ((RSP_1977))

31. Mg-protoporphyrin IX magnesium-lyase (rxn02733_c0), EC 6.6.1.1
   ATP + H2O + Protoporphyrin + Mg ⇌ 3 H+ + Phosphate + Mg-protoporphyrin IX + ADP  (cytosol_0)
   Genes: ((RSP_0273)) or ((RSP_0274)) or ((RSP_0287))

32. Nicotinate-nucleotide:dimethylbenzimidazole (rxn02897_c0), EC 2.4.2.21
   Dimethylbenzimidazole + Nicotinate ribonucleotide ⇌ H+ + Niacin + alpha-Ribazole 5'-phosphate  (cytosol_0)
   Genes: RSP_2428

33. 5-Aminolevulinate hydro-lyase(adding 5-aminolevulinate and (rxn00029_c0), EC 4.2.1.24
   2 5-Aminolevulinate → H+ + 2 H2O + Porphobilinogen  (cytosol_0)
   Genes: RSP_2848

34. Porphobilinogen ammonia-lyase (polymerizing) (rxn00060_c0), EC 2.5.1.61, 4.3.1.8
   H2O + 4 Porphobilinogen → 4 NH3 + Hydroxymethylbilane  (cytosol_0)
   Genes: RSP_0679

35. Hydroxymethylbilane hydro-lyase(cyclizing) (rxn02264_c0), EC 4.2.1.75
   Hydroxymethylbilane ⇌ UroporphyrinogenIII + H2O  (cytosol_0)
   Genes: RSP_6208

36. Uroporphyrinogen-III carboxy-lyase (rxn02288_c0), EC 4.1.1.37
   UroporphyrinogenIII + 4 H+ ⇌ CoproporphyrinogenIII + 4 CO2  (cytosol_0)
   Genes: RSP_0680

37. coproporphyrinogen-III:S-adenosyl-L-methionine (rxn04704_c0), EC 1.3.98.3, 1.3.99.22
   CoproporphyrinogenIII + 2 S-Adenosyl-L-methionine ⇌ 2 5'-Deoxyadenosine + 2 L-Methionine + 2 CO2 + ProtoporphyrinogenIX  (cytosol_0)
   Genes: RSP_0699 or RSP_0317

38. Coproporphyrinogen:oxygen oxidoreductase(decarboxylating) (rxn02303_c0), EC 1.3.3.3
   2 H+ + CoproporphyrinogenIII + O2 ⇌ 2 H2O + 2 CO2 + ProtoporphyrinogenIX  (cytosol_0)
   Genes: RSP_0682

39. Uroporphyrinogen I carboxy-lyase (rxn03384_c0), EC 4.1.1.37
   4 H+ + UroporphyrinogenI ⇌ CoproporphyrinogenI + 4 CO2  (cytosol_0)
   Genes: RSP_0680

40. precorrin-6A reductase (rxn04050_c0), EC 1.3.1.54
   Cobalt-precorrin 6 + H+ + NADPH ⇌ NADP + Cobalt-precorrin 6B  (cytosol_0)
   Genes: RSP_2825

41. Protoporphyrin ferro-lyase (rxn00224_c0), EC 4.99.1.1
   Fe2+ + Protoporphyrin ⇌ Heme + 2 H+  (cytosol_0)
   Genes: RSP_1197

42. rxn04386 (rxn04386_c0), EC 2.7.1.-, 2.7.1.177
   L-Threonine → L-Threonine phosphate  (cytosol_0)
   Genes: RSP_0788

43. L-threonine-O-3-phosphate carboxy-lyase (rxn04385_c0), EC 4.1.1.81
   H+ + L-Threonine phosphate → CO2 + (R)-1-Aminopropan-2-yl phosphate  (cytosol_0)
   Genes: RSP_0789

Genes: RSP_2406, RSP_2825, RSP_0273, RSP_0274, RSP_0287, RSP_2826, RSP_2823, RSP_2428, RSP_0294, RSP_6217, RSP_2819, RSP_2848, RSP_2821, RSP_0286, RSP_0288, RSP_0285, RSP_0280, RSP_0680, RSP_2831, RSP_1976, RSP_1977, RSP_2820, RSP_0699, RSP_0317, RSP_0279, RSP_3070, RSP_0789, RSP_3185, RSP_0289, RSP_0679, RSP_1995, RSP_1197, RSP_2824, RSP_6208, RSP_0788, RSP_0682